Folate biosynthesis in an organism or community that the file does not name
Subsystem of SRR9206269.asm1 (Gibbons-Lab/2021_microbiome_course_data), a genome-scale metabolic model of an organism or community that the file does not name. It holds 6 reactions and 3 genes.
The model file names no subsystems; reactions are grouped by the subsystem or pathway that their identifiers have in BiGG, VMH, KEGG or MetaCyc, so a group may be only a fragment of its pathway.

1. Dihydrofolate:NAD+ oxidoreductase, EC 1.5.1.3
   Folate + H+ + NADH → 7,8-Dihydrofolate + NAD+  (cytosol)
   Genes: k141_70_100 or k141_70_101

2. Dihydroneopterin aldolase
   Dihydroneopterin → 2 Amino 4 hydroxy 6 hydroxymethyl 7 8 dihydropteridine + Glycolaldehyde  (cytosol)

3. Dihydropteroate synthase
   2 Amino 4 hydroxy 6 hydroxymethyl 7 8 dihydropteridine + 4-Aminobenzoate → Dihydropteroate + H2O  (cytosol)
   Genes: k141_69_99

4. PABB, EC 2.6.1.85
   Chorismate + Ammonium → 4-amino-4-deoxychorismate + H2O  (cytosol)

5. 5,6,7,8-Tetrahydrofolate:NAD+ oxidoreductase, EC 1.5.1.3
   Folate + 2 H+ + 2 NADH → 2 NAD+ + 5,6,7,8-Tetrahydrofolate  (cytosol)
   Genes: k141_70_100 or k141_70_101

6. 5,6,7,8-Tetrahydrofolate:NADP+ oxidoreductase, EC 1.5.1.3
   Folate + 2 H+ + 2 NADPH → 2 NADP+ + 5,6,7,8-Tetrahydrofolate  (cytosol)
   Genes: k141_70_100 or k141_70_101